Lactobacillus paracasei strain RI-194 (Tjmoutinho/Lactobacillus): Ubiquinone and other terpenoid-quinone biosynthesis
Organism: Lacticaseibacillus paracasei
9 reactions and 8 genes.
The model file names no subsystems; reactions are grouped by the subsystem or pathway that their identifiers have in BiGG, VMH, KEGG or MetaCyc, so a group may be only a fragment of its pathway.

- 2-Oxoglutarate + L-Tyrosine ⇌ L-Glutamate + p-hydroxyphenylpyruvate in the cytosol. L-Tyrosine:2-oxoglutarate aminotransferase (EC 2.6.1.1, 2.6.1.5, 2.6.1.57), encoded by (1597__SBML_DOTkSBML_DOT__peg_._1447 or 1597__SBML_DOTkSBML_DOT__peg_._2576) or (1597__SBML_DOTkSBML_DOT__peg_._1998 or 1597__SBML_DOTkSBML_DOT__peg_._2646) or (1597__SBML_DOTkSBML_DOT__peg_._2939 or 1597__SBML_DOTkSBML_DOT__peg_._2949).
- ATP + CoA + Succinylbenzoate → PPi + AMP + H+ + Succinylbenzoyl-CoA in the cytosol. O-Succinylbenzoate:CoA ligase (AMP-forming) (EC 6.2.1.26), encoded by 1597__SBML_DOTkSBML_DOT__peg_._2985.
- H+ + Succinylbenzoyl-CoA → H2O + 1,4-Dihydroxy-2-naphthoyl-CoA in the cytosol. 4-(2-carboxyphenyl)-4-oxobutanoyl-CoA dehydratase (cyclizing) (EC 4.1.3.36), encoded by 1597__SBML_DOTkSBML_DOT__peg_._2986.
- 4-Hydroxybenzoate + Farnesylfarnesylgeraniol → PPi + H+ + 3-Octaprenyl-4-hydroxybenzoate in the cytosol. all-trans-octaprenyl-diphosphate:4-hydroxybenzoate 3-octaprenyltransferase (EC 2.5.1.-, 2.5.1.39), no gene assigned.
- H+ + 3-Octaprenyl-4-hydroxybenzoate → CO2 + 2-Octaprenylphenol in the cytosol. 3-octaprenyl-4-hydroxybenzoate carboxy-lyase (EC 4.1.1.-), no gene assigned.
- S-Adenosyl-L-methionine + 2-Octaprenyl-6-hydroxyphenol → S-Adenosyl-homocysteine + H+ + 2-Octaprenyl-6-methoxyphenol in the cytosol. S-adenosyl-L-methionine:3-(all-trans-octaprenyl)benzene-1,2-diol 2-O-methyltransferase (EC 2.1.1.222), no gene assigned.
- S-Adenosyl-L-methionine + 2-Octaprenyl-6-methoxy-1,4-benzoquinone → S-Adenosyl-homocysteine + H+ + 2-Octaprenyl-3-methyl-6-methoxy-1,4-benzoquinone in the cytosol. rxn03397_c (EC 2.1.1.201), no gene assigned.
- NADPH + O2 + H+ + 2-Octaprenyl-3-methyl-6-methoxy-1,4-benzoquinone → H2O + NADP + 2-Octaprenyl-3-methyl-5-hydroxy-6-methoxy-1,4-benzoquinone in the cytosol. 2-Octaprenyl-3-methyl-6-methoxy-1,4-benzoquinone ,NADPH2:oxygen oxidoreductase (EC 1.14.13.-), no gene assigned.
- S-Adenosyl-L-methionine + 2-Octaprenyl-3-methyl-5-hydroxy-6-methoxy-1,4-benzoquinone → S-Adenosyl-homocysteine + H+ + Ubiquinone-8 in the cytosol. 3-demethylubiquinone-9 3-o-methyltransferase (EC 2.1.1.64), no gene assigned.

Genes: 1597__SBML_DOTkSBML_DOT__peg_._1447, 1597__SBML_DOTkSBML_DOT__peg_._2576, 1597__SBML_DOTkSBML_DOT__peg_._1998, 1597__SBML_DOTkSBML_DOT__peg_._2646, 1597__SBML_DOTkSBML_DOT__peg_._2939, 1597__SBML_DOTkSBML_DOT__peg_._2949, 1597__SBML_DOTkSBML_DOT__peg_._2986, 1597__SBML_DOTkSBML_DOT__peg_._2985